A KEGG organism pathway
Organism: Bacillus sp. OxB-1 (Prokaryotes > Bacteria > Bacilli > Bacillus)
The steps and any description are KEGG's general ones. This genome's genes are matched to them by orthology.

Reactions
* 1-Hydroxymethylnaphthalene => 1-Naphthaldehyde. 1-Hydroxymethylnaphthalene + NAD+ <=> 1-Naphthaldehyde + NADH + H+ (R06917, EC 1.1.1.1). Catalysed by S-(hydroxymethyl)glutathione dehydrogenase / alcohol dehydrogenase: OXB_0569; alcohol dehydrogenase, propanol-preferring: OXB_2387.
* (2-Naphthyl)methanol => 2-Naphthaldehyde. (2-Naphthyl)methanol + NAD+ <=> 2-Naphthaldehyde + NADH + H+ (R06927, EC 1.1.1.1). Catalysed by S-(hydroxymethyl)glutathione dehydrogenase / alcohol dehydrogenase: OXB_0569; alcohol dehydrogenase, propanol-preferring: OXB_2387.

This pathway is Naphthalene degradation - Bacillus sp. OxB-1.
KEGG pathway baco00626
Class: Metabolism > Xenobiotics biodegradation and metabolism
